Pathway: Methane metabolism - Mycoplasmoides gallisepticum NC96_1596-4-2P
KEGG pathway mgnc00680
Organism: Mycoplasmoides gallisepticum NC96_1596-4-2P (Prokaryotes > Bacteria > Mycoplasmatota > Mycoplasmoides)
Genes are placed on KEGG's reference pathway by orthology. The organism may not use every step.
Only part of this genome's gene assignments is listed here.
Class: Metabolism > Energy metabolism

Formaldehyde assimilation, ribulose monophosphate pathway (module M00345, partly present)
(1) D-Ribulose 5-phosphate + Formaldehyde => D-arabino-Hex-3-ulose 6-phosphate. Reaction R05338.
(2) D-arabino-Hex-3-ulose 6-phosphate => D-Fructose 6-phosphate. Reaction R05339.
(3) D-Fructose 6-phosphate => D-Fructose 1,6-bisphosphate. ATP + D-Fructose 6-phosphate <=> ADP + D-Fructose 1,6-bisphosphate (R00756, EC 2.7.1.11). Catalysed by 6-phosphofructokinase 1: pfkA (HFMG96NCA_3762).
(4) D-Fructose 1,6-bisphosphate <=> D-Glyceraldehyde 3-phosphate. D-Fructose 1,6-bisphosphate <=> Glycerone phosphate + D-Glyceraldehyde 3-phosphate (R01068, EC 4.1.2.13). Catalysed by fructose-bisphosphate aldolase, class II: fba (HFMG96NCA_5225).

Further reactions
* Glycine => L-Serine. 5,10-Methylenetetrahydrofolate + Glycine + H2O <=> Tetrahydrofolate + L-Serine (R00945, EC 2.1.2.1). Catalysed by glycine hydroxymethyltransferase: glyA (HFMG96NCA_2215).
* 2-Phospho-D-glycerate <=> Phosphoenolpyruvate. 2-Phospho-D-glycerate <=> Phosphoenolpyruvate + H2O (R00658, EC 4.2.1.11). Catalysed by enolase 1/2/3: eno (HFMG96NCA_3988).
* Acetate <=> Acetyl phosphate. ATP + Acetate <=> ADP + Acetyl phosphate (R00315, EC 2.7.2.1). Catalysed by acetate kinase: ackA (HFMG96NCA_3803).
* Acetyl phosphate <=> Acetyl-CoA. Acetyl-CoA + Orthophosphate <=> CoA + Acetyl phosphate (R00230, EC 2.3.1.8). Catalysed by phosphate acetyltransferase: pta (HFMG96NCA_4986).
* L-Serine => 5,10-Methylenetetrahydromethanopterin. L-Serine + 5,6,7,8-Tetrahydromethanopterin <=> 5,10-Methylenetetrahydromethanopterin + Glycine + H2O (R09099, EC 2.1.2.1). Catalysed by glycine hydroxymethyltransferase: glyA.
* 2-Phospho-D-glycerate <=> 3-Phospho-D-glycerate (R01518, EC 5.4.2.12). Catalysed by 2,3-bisphosphoglycerate-independent phosphoglycerate mutase: gpmI (HFMG96NCA_4625).
